Inositol phosphate metabolism in an organism or community that the file does not name
Subsystem of SRR9222152.asm1 (Gibbons-Lab/2021_microbiome_course_data), a genome-scale metabolic model of an organism or community that the file does not name. It holds 3 reactions and 2 genes.
The model file names no subsystems; reactions are grouped by the subsystem or pathway that their identifiers have in BiGG, VMH, KEGG or MetaCyc, so a group may be only a fragment of its pathway.

- D-Glucose 6-phosphate -> 1D-myo-Inositol 1-phosphate in the cytosol. Myo Inositol 1 phosphate synthase (EC 5.5.1.4), no gene assigned. MetaNetX MNXR101571.
- D-Glucose 6-phosphate <-> 1D-myo-Inositol 3-phosphate in the cytosol. 1D-myo-inositol-3-phosphate lyase (isomerizing) (EC 5.5.1.4), no gene assigned. Rhea 10716, 10717; KEGG R07324; MetaNetX MNXR101575.
- H2O + 1D-myo-Inositol 3-phosphate -> Myo-Inositol + Phosphate in the cytosol. 1D-myo-Inositol 3-phosphate phosphohydrolase (EC 3.1.3.25), encoded by k141_1866_62 or k141_1954_18. Rhea 30739, 30740; KEGG R01187; MetaNetX MNXR101574.